Cardiolipin Biosynthesis CL(20:4(5Z,8Z,11Z,14Z)/14:0/20:2(11Z,14Z)/20:5(5Z,8Z,11Z,14Z,17Z)) (SMP0672469)

Organism: Rattus norvegicus
Category: Metabolite Pathway / Metabolic

Summary:
Cardiolipin (CL) is an important component of the inner mitochondrial membrane where it constitutes about 20% of the total lipid composition. It is essential for the optimal function of numerous enzymes that are involved in mitochondrial energy metabolism (Wikipedia). Cardiolipin biosynthesis occurs mainly in the mitochondria, but there also exists an alternative synthesis route for CDP-diacylglycerol that takes place in the endoplasmic reticulum. This second route may supplement this pathway. All membrane-localized enzymes are coloured dark green in the image. First, dihydroxyacetone phosphate (or glycerone phosphate) from glycolysis is used by the cytosolic enzyme glycerol-3-phosphate dehydrogenase [NAD(+)] to synthesize sn-glycerol 3-phosphate. Second, the mitochondrial outer membrane enzyme glycerol-3-phosphate acyltransferase esterifies an acyl-group to the sn-1 position of sn-glycerol 3-phosphate to form 1-acyl-sn-glycerol 3-phosphate (lysophosphatidic acid or LPA). Third, the enzyme 1-acyl-sn-glycerol-3-phosphate acyltransferase converts LPA into phosphatidic acid (PA or 1,2-diacyl-sn-glycerol 3-phosphate) by esterifying an acyl-group to the sn-2 position of the glycerol backbone. PA is then transferred to the inner mitochondrial membrane to continue cardiolipin synthesis. Fourth, magnesium-dependent phosphatidate cytidylyltransferase catalyzes the conversion of PA into CDP-diacylglycerol. Fifth, CDP-diacylglycerol--glycerol-3-phosphate 3-phosphatidyltransferase synthesizes phosphatidylglycerophosphate (PGP). Sixth, phosphatidylglycerophosphatase and protein-tyrosine phosphatase dephosphorylates PGP to form phosphatidylglycerol (PG). Last, cardiolipin synthase catalyzes the synthesis of cardiolipin by transferring a phosphatidyl group from a second CDP-diacylglycerol to PG. It requires a divalent metal cation cofactor.

References:
PMID 15057822, PMID 22673903, PMID 15489334, PMID 15632090